One subsystem of 947033.5 (emmamglass/ProbioticsAndWomensHealth), a genome-scale metabolic model of Legionella steelei: 6 reactions and 22 genes.
The model file names no subsystems; reactions are grouped by the subsystem or pathway that their identifiers have in BiGG, VMH, KEGG or MetaCyc, so a group may be only a fragment of its pathway.
Identifiers like lcj:NCTC11976_00523 are KEGG genes, often of other species, which seem to stand in for this genome's matching genes.

1. Aminomethyltransferase, EC 1.4.4.2, 1.8.1.4, 2.1.2.10
   Glycine + NAD + Tetrahydrofolate <=> NH3 + 5-10-Methylenetetrahydrofolate + NADH + CO2  (cytosol)
   Genes: lcj:NCTC11976_00523 or lcj:NCTC11976_00522 or lcj:NCTC11976_00521 or lcj:NCTC11976_00525 or suld:B5M07_04910 or ltr:EVS81_12855 or lcj:NCTC11976_02374

2. Phosphoglycolate Phosphatase, Glyoxysomal, EC 3.1.3.18
   2-Phosphoglycolate + H2O => Glycolate + Phosphate  (cytosol)
   Genes: lcj:NCTC11976_02867 or lcj:NCTC11976_01335 or bcir:C2I06_13205

3. Nad+ Oxidoreductase, EC 1.17.1.9, 1.2.1.2
   NAD + Formate => NADH + CO2  (cytosol)
   Genes: lok:Loa_02721 or lcj:NCTC11976_02300 or apra:G3A50_09945

4. (R)-3-Hydroxybutanoyl-CoA:NADP+ oxidoreductase, EC 1.1.1.36
   (R)-3-Hydroxybutanoyl-CoA + NADP <=> NADPH + H+ + Acetoacetyl-CoA  (cytosol)
   Genes: lok:Loa_00559 or lfa:LFA_pA0064 or lcj:NCTC11976_02916 or lcj:NCTC11976_00194 or lwa:SAMEA4504053_0250 or lcj:NCTC11976_00193

5. 2-Keto-4-Hydroxyglutaric Aldolase, EC 4.1.3.16, 4.1.3.42
   4-Hydroxy-2-oxoglutarate <=> Glyoxalate + Pyruvate  (cytosol)
   Genes: lcj:NCTC11976_02722 or lcj:NCTC11976_00046

6. (2S)-ethylmalonyl-CoA epimerase, EC 5.1.99.1
   Ethylmalonyl-CoA <=> (2R)-ethylmalonyl-CoA  (cytosol)
   Genes: tsh:Tsac_2166

Genes: lcj:NCTC11976_00523, lcj:NCTC11976_00522, lcj:NCTC11976_00521, lcj:NCTC11976_00525, suld:B5M07_04910, ltr:EVS81_12855, lcj:NCTC11976_02374, lcj:NCTC11976_02867, lcj:NCTC11976_01335, bcir:C2I06_13205, lok:Loa_02721, lcj:NCTC11976_02300, apra:G3A50_09945, lok:Loa_00559, lfa:LFA_pA0064, lcj:NCTC11976_02916, lcj:NCTC11976_00194, lwa:SAMEA4504053_0250, lcj:NCTC11976_00193, lcj:NCTC11976_02722, lcj:NCTC11976_00046, tsh:Tsac_2166

Subsystem: Glyoxylate and dicarboxylate metabolism